One subsystem of KBase model GCF_000255295.1, a genome-scale metabolic model of Corallococcus coralloides DSM 2259: 7 reactions and 13 genes.
The model file names no subsystems; reactions are grouped by the subsystem or pathway that their identifiers have in BiGG, VMH, KEGG or MetaCyc, so a group may be only a fragment of its pathway.

1. hydrogenase (ubiquinone-8: 2 protons), EC 1.18.99.1
   2 H+ [cytosol] + H2 [cytosol] + Ubiquinone-8 [cytosol] => 2 H+ [extracellular space] + Ubiquinol-8 [cytosol]
   Genes: COCOR_RS37425

2. succinate dehyrdogenase
   FADH2 + Ubiquinone-8 => FAD + H+ + Ubiquinol-8  (cytosol)
   Genes: (COCOR_RS22485 and COCOR_RS22480) or COCOR_RS05075

3. quinone reductase, EC 1.6.5.2, 1.6.5.3
   NADH + H+ + 2-Demethylmenaquinone 8 => NAD + 2-Demethylmenaquinol 8  (cytosol)
   Genes: COCOR_RS02895 and COCOR_RS06725 and COCOR_RS02385

4. NAD(P) transhydrogenase, EC 1.6.1.1
   NADH [cytosol] + NADP [cytosol] + 2 H+ [extracellular space] <=> NAD [cytosol] + NADPH [cytosol] + 2 H+ [cytosol]
   Genes: COCOR_RS33590 and COCOR_RS28245

5. formate dehydrogenase (quinone-8: 2 protons), EC 1.2.2.1
   Formate [cytosol] + 3 H+ [cytosol] + Ubiquinone-8 [cytosol] => CO2 [cytosol] + 2 H+ [extracellular space] + Ubiquinol-8 [cytosol]
   Genes: COCOR_RS40070 and COCOR_RS40065 and COCOR_RS40060

6. NADH dehydrogenase (menaquinone-8 & 0 protons), EC 1.6.5.3
   NADH + H+ + Menaquinone 8 => NAD + Menaquinol 8  (cytosol)
   Genes: COCOR_RS02895 and COCOR_RS06725 and COCOR_RS02385

7. cytochrome oxidase bd (menaquinol-8: 2 protons)
   0.5 O2 [cytosol] + 2 H+ [cytosol] + Menaquinol 8 [cytosol] => H2O [cytosol] + 2 H+ [extracellular space] + Menaquinone 8 [cytosol]
   Genes: COCOR_RS37425 or COCOR_RS37420 or COCOR_RS05075

Genes: COCOR_RS37425, COCOR_RS22485, COCOR_RS22480, COCOR_RS05075, COCOR_RS02895, COCOR_RS06725, COCOR_RS02385, COCOR_RS33590, COCOR_RS28245, COCOR_RS40070, COCOR_RS40065, COCOR_RS40060, COCOR_RS37420

Subsystem: Oxidative Phosphorylation